One subsystem of Model Exported from COBRA Toolbox (emilpaulitz/PCM), a genome-scale metabolic model of an organism or community that the file does not name: 4 reactions and 27 genes.

- alpha-Ketoglutarate, 2-Oxoglutarate + L-Valine ⇌ Glutamate + 3-Methyl-2-oxobutanoate in the chloroplast. L-Valine:2-oxoglutarate aminotransferase (EC 2.6.1.42), encoded by LOC120073149 or LOC120075071.
- H2O, water + 2-Methylprop-2-enoyl-CoA ⇌ (S)-3-Hydroxyisobutyryl-CoA in the chloroplast. (S)-3-hydroxyisobutyryl-CoA hydro-lyase (EC 4.2.1.17), encoded by Naga_100220g12 or Naga_100034g21 or Naga_100466g3 or Naga_100113g7 or Naga_100196g7 or Naga_100268g10 or Naga_100001g38 or Naga_100006g36 or Naga_100006g32. Evidence and GPR from Uniprot or BRENDA
- H2O, water + (S)-3-Hydroxyisobutyryl-CoA → CoA + 4 H+, proton + (S)-3-Hydroxyisobutyrate in the chloroplast. (S)-3-hydroxyisobutyryl-CoA hydrolase (EC 3.1.2.4), encoded by Potri.006G264200 or Potri.010G170200 or Potri.006G277300 or Potri.018G018800 or Potri.T131000 or Potri.018G004100 or Potri.T151600 or Potri.002G057700 or Potri.001G156900 or Potri.018G004200 or Potri.006G264250 or Potri.014G057400 or Potri.014G179000 or Potri.006G155700. Evidence and GPR from Uniprot or BRENDA
- NAD+ + (S)-3-Hydroxyisobutyrate → NADH + H+, proton + (S)-Methylmalonate semialdehyde in the chloroplast. 3-hydroxy-2-methylpropanoate:NAD+ oxidoreductase (EC 1.1.1.31), encoded by LOC120083003 or LOC120091751. Imported from aragem model, gpr from Uniprot

Subsystem: MetaCyc:L-valine degradation I